SRR9219953.asm1 (Gibbons-Lab/2021_microbiome_course_data): Glycine, serine and threonine metabolism
Organism: an organism or community that the file does not name
9 reactions and 15 genes.
The model file names no subsystems; reactions are grouped by the subsystem or pathway that their identifiers have in BiGG, VMH, KEGG or MetaCyc, so a group may be only a fragment of its pathway.

1. ALAS
   Glycine + H+ + Succinyl-CoA <=> 5-Amino-4-oxopentanoate + CO2 + CoA  (cytosol)

2. CHOLD3
   Choline + NADP+ => Betaine aldehyde + H+ + NADPH  (cytosol)
   Genes: k141_79_170 or k141_95_253

3. BEF
   Betaine aldehyde + FAD + H2O => FADH2 + Glycine betaine + H+  (cytosol)
   Genes: k141_48_173

4. Betaine-aldehyde dehydrogenase (BETALDHx), EC 1.2.1.8
   Betaine aldehyde + H2O + NAD+ => Glycine betaine + 2 H+ + NADH  (cytosol)
   Genes: k141_112_23 or k141_112_248 or k141_48_172
   Rhea 15305, 15306; KEGG R02565; MetaNetX MNXR96237

5. DABAAT, EC 2.6.1.76
   L-2,4-Diaminobutanoate + 2-Oxoglutarate + H+ => L-Aspartate 4-semialdehyde + L-Glutamate  (cytosol)
   Genes: k141_47_185
   Rhea 11160, 11161; KEGG R06977; MetaNetX MNXR97074

6. Glycine-cleavage complex (GCCa), EC 1.4.4.2
   Glycine + H+ + Lipoylprotein S2X => S Aminomethyldihydrolipoylprotein CH6NS2X + CO2  (cytosol)
   Genes: k141_84_276 or (k141_84_276 and k141_84_277) or (k141_18_202 and k141_84_276 and k141_84_277)
   KEGG R03425; MetaNetX MNXR100067

7. 2-Oxobutanoate dehydrogenase, cytosolic (OBDHc)
   2-Oxobutanoate + CoA + NAD+ => CO2 + NADH + Propanoyl-CoA  (cytosol)
   Genes: (k141_18_201 and k141_48_185) or (k141_18_201 and k141_59_88)
   Rhea 33223, 33224; MetaNetX MNXR102133

8. Serine racemase (SERR), EC 5.1.1.10, 5.1.1.18
   L-Serine <=> D-Serine  (cytosol)
   Genes: k141_59_94
   Rhea 10980, 10981; KEGG R00589; MetaNetX MNXR104348

9. L-serine ammonia-lyase (SER_AL), EC 4.3.1.15, 4.3.1.17, 4.3.1.19
   L-Serine => H+ + Ammonia + Pyruvate  (cytosol)
   Genes: k141_19_92
   Rhea 19169, 19170; KEGG R00220, R00223; MetaNetX MNXR104339

Genes: k141_48_173, k141_112_23, k141_112_248, k141_48_172, k141_79_170, k141_95_253, k141_47_185, k141_84_276, k141_84_277, k141_18_202, k141_18_201, k141_48_185, k141_59_88, k141_59_94, k141_19_92